One subsystem of Path2Models BMID000000140620, a genome-scale metabolic model of Komagataella pastoris (strain GS115 / ATCC 20864): 23 reactions and 15 genes.
The model assigns no subsystems; reactions are grouped by the KEGG pathway of their KEGG reaction, so a group may be only a fragment of its pathway. Arrows are two-way because the pipeline did not curate directions.

- 2 H(+) + 5-dehydroavenasterol <=> avenasterol in the intracellular. R07486 (EC 1.14.21.6, 1.3.3.-), encoded by PAS_chr1_4_0367. KEGG R07486.
- 2 H2O + cholesta-5,7-dien-3beta-ol + NAD(+) <=> H(+) + NADH(2-) + dioxygen + 5alpha-cholest-7-en-3beta-ol in the intracellular. 5alpha-cholest-7-en-3beta-ol, NADH:oxygen 5-oxidoreductase (EC 1.14.21.6), encoded by PAS_chr1_4_0367. KEGG R03310.
- 2 H2O + NADP(+) + cholesta-5,7-dien-3beta-ol <=> H(+) + dioxygen + NADPH + 5alpha-cholest-7-en-3beta-ol in the intracellular. 5alpha-cholest-7-en-3beta-ol, NADPH:oxygen 5-oxidoreductase (EC 1.14.21.6, 1.3.3.2), encoded by PAS_chr1_4_0367. KEGG R07215.
- 4 H2O + formate + 3 NADP(+) + 4α-methyl-5α-ergosta-8,14,24(28)-trien-3β-ol <=> 2 H(+) + obtusifoliol + 3 dioxygen + 3 NADPH in the intracellular. sterol,NADPH:oxygen oxidoreductase (14-methyl cleaving) (EC 1.14.13.70), encoded by PAS_chr3_0957. KEGG R05731.
- 4 H2O + 4α-carboxy-4β-methyl-5α-cholesta-8,24-dien-3β-ol + 3 NADP(+) <=> 2 H(+) + 3 dioxygen + 3 NADPH + 14-demethyllanosterol in the intracellular. R07509 (EC 1.14.13.72), encoded by PAS_chr3_0053. KEGG R07509.
- H(+) + 4,4-dimethyl-5alpha-cholesta-8,14,24-trien-3beta-ol + NADPH <=> NADP(+) + 14-demethyllanosterol in the intracellular. 4,4-dimethyl-5a-cholesta-8,24-dien-3b-ol:NADP+ D14-oxidoreductase (EC 1.3.1.70), encoded by PAS_chr1_1_0411. KEGG R05639.
- H(+) + ergosta-5,7,22,24(28)-tetraen-3beta-ol + NADPH <=> NADP(+) + ergosterol in the intracellular. ergosterol:NADP+ Delta24(24(1))-oxidoreductase (EC 1.3.1.71), encoded by PAS_chr4_0063. KEGG R05641.
- H(+) + ergosta-5,7,22,24(28)-tetraen-3beta-ol + NADPH <=> NADP(+) + ergosta-5,7,24(28)-trien-3beta-ol in the intracellular. R07506, encoded by PAS_chr3_0507. KEGG R07506.
- H(+) + ergosta-5,7,24(28)-trien-3beta-ol + NADPH <=> NADP(+) + episterol in the intracellular. 5alpha-cholest-7-en-3beta-ol, NAD(P)H:oxygen 5-oxidoreductase (EC 1.14.21.6), encoded by PAS_chr1_4_0367. KEGG R07505.
- fecosterol <=> episterol in the intracellular. R07497, encoded by PAS_chr4_0198. KEGG R07497.
- episterol <=> ergosta-5,7,24(28)-trien-3beta-ol in the intracellular. R07491 (EC 1.14.21.6), encoded by PAS_chr1_4_0367. KEGG R07491.
- H(+) + NADPH + 4α-methyl-5α-ergosta-8,14,24(28)-trien-3β-ol <=> NADP(+) + 4α-methyl-5α-ergosta-8,24-dien-3β-ol in the intracellular. R07483 (EC 1.3.1.70), encoded by PAS_chr1_1_0411. KEGG R07483.
- CO(2) + 3-dehydro-4-methylzymosterol + NADPH <=> 4α-carboxy-4β-methyl-5α-cholesta-8,24-dien-3β-ol + NADP(+) in the intracellular. R07494 (EC 1.1.1.170), encoded by PAS_chr1_4_0604. KEGG R07494.
- 2 H(+) + 3 dioxygen + lanosterol + 3 NADPH <=> 4,4-dimethyl-5alpha-cholesta-8,14,24-trien-3beta-ol + 4 H2O + formate + 3 NADP(+) in the intracellular. Lanosterol,NADPH:oxygen oxidoreductase (14-methyl cleaving) (EC 1.14.13.70), encoded by PAS_chr3_0957. KEGG R05640.
- H(+) + 3-dehydro-4-methylzymosterol + NADPH <=> 4alpha-methylzymosterol + NADP(+) in the intracellular. 4alpha-methylzymosterol:NADP+ 3-oxidoreductase (EC 1.1.1.270), encoded by PAS_chr2_1_0628. KEGG R07495.
- H(+) + presqualene diphosphate + NADPH <=> diphosphate(3-) + squalene + NADP(+) in the intracellular. presqualene-diphosphate diphosphate-lyase (reducing, squalene-forming) (EC 1.3.1.-, 1.3.1.96, 2.5.1.21), encoded by PAS_chr3_0317. KEGG R02872.
- H(+) + squalene + dioxygen + NADPH <=> (S)-2,3-epoxysqualene + H2O + NADP(+) in the intracellular. squalene,NADPH:oxygen oxidoreductase (2,3-epoxidizing) (EC 1.14.13.132, 1.14.99.7), encoded by PAS_chr3_0124. KEGG R02874.
- (S)-2,3-epoxysqualene <=> lanosterol in the intracellular. (S)-2,3-Epoxysqualene mutase (cyclizing, lanosterol-forming) (EC 5.4.99.7), encoded by PAS_chr2_1_0391. KEGG R03199.
- 2 Farnesyl diphosphate <=> diphosphate(3-) + presqualene diphosphate in the intracellular. farnesyl-diphosphate:farnesyl-diphosphate farnesyltransferase (EC 2.5.1.-, 2.5.1.103, 2.5.1.21, 2.5.1.96), encoded by PAS_chr3_0317. KEGG R00702.
- H(+) + S-adenosyl-L-homocysteine + 24-methylenecycloartanol <=> cycloartenol + S-adenosyl-L-methionine in the intracellular. R07481 (EC 2.1.1.41), encoded by PAS_chr3_0371. KEGG R07481.
- H(+) + fecosterol + S-adenosyl-L-homocysteine <=> S-adenosyl-L-methionine + zymosterol in the intracellular. S-Adenosyl-L-methionine:zymosterol C-methyltransferase (EC 2.1.1.41), encoded by PAS_chr3_0371. KEGG R04427.
- H2O + cholesterol ester <=> cholesterol + fatty acid anion in the intracellular. cholesterol ester acylhydrolase (EC 3.1.1.13), encoded by PAS_chr2_1_0466. KEGG R01462.
- cholesterol + acyl-CoA <=> CoA + cholesterol ester in the intracellular. Acyl-CoA:cholesterol O-acyltransferase (EC 2.3.1.26), encoded by PAS_chr3_0467. KEGG R01461.

Genes: PAS_chr1_4_0367, PAS_chr4_0063, PAS_chr3_0507, PAS_chr4_0198, PAS_chr3_0957, PAS_chr1_1_0411, PAS_chr3_0371, PAS_chr2_1_0391, PAS_chr1_4_0604, PAS_chr3_0053, PAS_chr2_1_0628, PAS_chr2_1_0466, PAS_chr3_0467, PAS_chr3_0317, PAS_chr3_0124

Subsystem: Steroid biosynthesis